One subsystem of myb71 (jotech/gapseq), a genome-scale metabolic model of an organism or community that the file does not name: 3 reactions and 4 genes.

1. dTTP:alpha-D-glucose-1-phosphate thymidylyltransferase, EC 2.7.7.24
   Glucose-1-phosphate + TTP ⇌ PPi + dTDPglucose  (cytosol)
   Genes: MYb71_1_589

2. dTDPglucose 4,6-hydro-lyase, EC 4.2.1.46
   dTDPglucose → H2O + dTDP-4-oxo-6-deoxy-D-glucose  (cytosol)
   Genes: MYb71_1_587

3. dTDP-4-amino-4,6-dideoxy-D-glucose acetyltransferase, EC 4.6.1.12
   Acetyl-CoA + dTDP-4-amino-4,6-dideoxy-D-galactose → H+ + CoA + dTDP-4-acetamido-4,6-dideoxy-D-galactose  (cytosol)
   Genes: MYb71_1_1448 or MYb71_1_506

Subsystem: dTDP-N-acetylthomosamine biosynthesis